Pathway: Microbial metabolism in diverse environments - Pseudoalteromonas carrageenovora (part 1 of 2)
KEGG pathway pcar01120
Organism: Pseudoalteromonas carrageenovora (Prokaryotes > Bacteria > other Gammaproteobacteria > Pseudoalteromonas)
Derived from the reference map by orthology, which does not show that the pathway is active here.
Class: Pathway map

## Pentose phosphate pathway (Pentose phosphate cycle) (module M00004, complete in this genome)
1. beta-D-Glucose 6-phosphate <=> D-Glucono-1,5-lactone 6-phosphate. beta-D-Glucose 6-phosphate + NADP+ <=> D-Glucono-1,5-lactone 6-phosphate + NADPH + H+ (R02736, EC 1.1.1.363, 1.1.1.49). Catalysed by glucose-6-phosphate 1-dehydrogenase: PC2016_1164. Alternatively: beta-D-Glucose 6-phosphate + NAD+ <=> D-Glucono-1,5-lactone 6-phosphate + NADH + H+ (R10907, EC 1.1.1.363). Catalysed by glucose-6-phosphate 1-dehydrogenase: PC2016_1164.
2. D-Glucono-1,5-lactone 6-phosphate <=> 6-Phospho-D-gluconate. D-Glucono-1,5-lactone 6-phosphate + H2O <=> 6-Phospho-D-gluconate (R02035, EC 3.1.1.31). Catalysed by 6-phosphogluconolactonase: PC2016_1165.
3. 6-Phospho-D-gluconate <=> D-Ribulose 5-phosphate. 6-Phospho-D-gluconate + NADP+ <=> D-Ribulose 5-phosphate + CO2 + NADPH + H+ (R01528, EC 1.1.1.44). Catalysed by 6-phosphogluconate dehydrogenase: PC2016_1463. Alternatively: 6-Phospho-D-gluconate + NAD+ <=> D-Ribulose 5-phosphate + CO2 + NADH + H+ (R10221, EC 1.1.1.343). Catalysed by 6-phosphogluconate dehydrogenase: PC2016_1463.
4. D-Ribulose 5-phosphate <=> D-Xylulose 5-phosphate (R01529, EC 5.1.3.1). Catalysed by ribulose-phosphate 3-epimerase: PC2016_0351.
5. From the product of step 3: D-Ribulose 5-phosphate <=> D-Ribose 5-phosphate. D-Ribose 5-phosphate <=> D-Ribulose 5-phosphate (R01056, EC 5.3.1.6). Catalysed by ribose 5-phosphate isomerase A: PC2016_0783.
6. D-Ribose 5-phosphate + D-Xylulose 5-phosphate <=> Sedoheptulose 7-phosphate + D-Glyceraldehyde 3-phosphate. Sedoheptulose 7-phosphate + D-Glyceraldehyde 3-phosphate <=> D-Ribose 5-phosphate + D-Xylulose 5-phosphate (R01641, EC 2.2.1.1). Catalysed by transketolase: PC2016_0787.
7. Sedoheptulose 7-phosphate + D-Glyceraldehyde 3-phosphate <=> D-Erythrose 4-phosphate + D-Fructose 6-phosphate (R08575, EC 2.2.1.2). Catalysed by transaldolase: PC2016_2682.
8. D-Erythrose 4-phosphate + D-Xylulose 5-phosphate <=> D-Fructose 6-phosphate + D-Glyceraldehyde 3-phosphate. D-Fructose 6-phosphate + D-Glyceraldehyde 3-phosphate <=> D-Erythrose 4-phosphate + D-Xylulose 5-phosphate (R01067, EC 2.2.1.1). Catalysed by transketolase: PC2016_0787.
9. D-Fructose 6-phosphate <=> alpha-D-Glucose 6-phosphate. alpha-D-Glucose 6-phosphate <=> D-Fructose 6-phosphate (R13199, EC 5.3.1.9). Catalysed by glucose-6-phosphate isomerase: PC2016_1163.
10. alpha-D-Glucose 6-phosphate <=> beta-D-Glucose 6-phosphate (R02739, EC 5.1.3.15, 5.3.1.9). Catalysed by glucose-6-phosphate 1-epimerase: PC2016_3118; glucose-6-phosphate isomerase: PC2016_1163.

## Methylcitrate cycle (module M00982, complete in this genome)
1. Oxaloacetate + Propanoyl-CoA <=> 2-Methylcitrate. 2-Methylcitrate + CoA <=> Propanoyl-CoA + Oxaloacetate + H2O (R00931, EC 2.3.3.5). Catalysed by 2-methylcitrate synthase: PC2016_1854.
2. 2-Methylcitrate <=> 2-Methyl-trans-aconitate. 2-Methylcitrate <=> 2-Methyl-trans-aconitate + H2O (R11263, EC 4.2.1.117). Catalysed by 2-methylcitrate dehydratase (2-methyl-trans-aconitate forming): PC2016_1853.
3. 2-Methyl-trans-aconitate <=> (Z)-But-2-ene-1,2,3-tricarboxylate (R11264, EC 5.3.3.-). Catalysed by 2-methylaconitate isomerase: PC2016_1852.
4. (Z)-But-2-ene-1,2,3-tricarboxylate <=> (2S,3R)-3-Hydroxybutane-1,2,3-tricarboxylate. (2S,3R)-3-Hydroxybutane-1,2,3-tricarboxylate <=> (Z)-But-2-ene-1,2,3-tricarboxylate + H2O (R04425, EC 4.2.1.99). Catalysed by aconitate hydratase 2 / 2-methylisocitrate dehydratase: PC2016_2972; aconitate hydratase A / 2-methylisocitrate dehydratase: PC2016_3000.
5. (2S,3R)-3-Hydroxybutane-1,2,3-tricarboxylate <=> Succinate. (2S,3R)-3-Hydroxybutane-1,2,3-tricarboxylate <=> Pyruvate + Succinate (R00409, EC 4.1.3.30). Catalysed by isocitrate/methylisocitrate lyase: PC2016_3814; methylisocitrate lyase: PC2016_1855.
6. Succinate <=> Fumarate. Quinone + Succinate <=> Hydroquinone + Fumarate (R02164, EC 1.3.5.1). Catalysed by succinate dehydrogenase flavoprotein subunit: PC2016_1722; succinate dehydrogenase iron-sulfur subunit: PC2016_1721; succinate dehydrogenase cytochrome b subunit: PC2016_1724; succinate dehydrogenase membrane anchor subunit: PC2016_1723.
7. Fumarate <=> (S)-Malate. (S)-Malate <=> Fumarate + H2O (R01082, EC 4.2.1.2). Catalysed by fumarate hydratase, class I: PC2016_1192; fumarate hydratase, class II: PC2016_0043.
8. (S)-Malate <=> Oxaloacetate. (S)-Malate + NAD+ <=> Oxaloacetate + NADH + H+ (R00342, EC 1.1.1.37). Catalysed by malate dehydrogenase: PC2016_2778.

## Entner-Doudoroff pathway, glucose-6P => glyceraldehyde-3P + pyruvate (module M00008, complete in this genome)
1. beta-D-Glucose 6-phosphate <=> D-Glucono-1,5-lactone 6-phosphate. Reaction R02736 (PC2016_1164), as in step 1 of module M00004.
2. D-Glucono-1,5-lactone 6-phosphate <=> 6-Phospho-D-gluconate. Reaction R02035 (PC2016_1165), as in step 2 of module M00004.
3. 6-Phospho-D-gluconate <=> 2-Dehydro-3-deoxy-6-phospho-D-gluconate. 6-Phospho-D-gluconate <=> 2-Dehydro-3-deoxy-6-phospho-D-gluconate + H2O (R02036, EC 4.2.1.12). Catalysed by phosphogluconate dehydratase: PC2016_1409.
4. 2-Dehydro-3-deoxy-6-phospho-D-gluconate <=> D-Glyceraldehyde 3-phosphate + Pyruvate (R05605, EC 4.1.2.14). Catalysed by 2-dehydro-3-deoxyphosphogluconate aldolase / (4S)-4-hydroxy-2-oxoglutarate aldolase: PC2016_1123, PC2016_1410.

## Assimilatory sulfate reduction, sulfate => H2S (module M00176, complete in this genome)
1. Sulfate <=> Adenylyl sulfate. ATP + Sulfate <=> Diphosphate + Adenylyl sulfate (R00529, EC 2.7.7.4). Catalysed by sulfate adenylyltransferase subunit 1: PC2016_0455, PC2016_2933; sulfate adenylyltransferase subunit 2: PC2016_0453, PC2016_2932.
2. Adenylyl sulfate <=> 3'-Phosphoadenylyl sulfate. ATP + Adenylyl sulfate <=> ADP + 3'-Phosphoadenylyl sulfate (R00509, EC 2.7.1.25). Catalysed by adenylylsulfate kinase: PC2016_0457, PC2016_2935.
3. 3'-Phosphoadenylyl sulfate <=> Sulfite. Thioredoxin + 3'-Phosphoadenylyl sulfate <=> Thioredoxin disulfide + Sulfite + Adenosine 3',5'-bisphosphate (R02021, EC 1.8.4.8). Catalysed by phosphoadenosine phosphosulfate reductase: PC2016_3002.
4. Sulfite <=> Hydrogen sulfide. Hydrogen sulfide + 3 NADP+ + 3 H2O <=> Sulfite + 3 NADPH + 3 H+ (R00858, EC 1.8.1.2). Catalysed by sulfite reductase (NADPH) flavoprotein alpha-component: PC2016_3004; sulfite reductase (NADPH) hemoprotein beta-component: PC2016_3003.

## Phosphate acetyltransferase-acetate kinase pathway, acetyl-CoA => acetate (module M00579, complete in this genome)
1. Acetyl-CoA <=> Acetyl phosphate. Acetyl-CoA + Orthophosphate <=> CoA + Acetyl phosphate (R00230, EC 2.3.1.8). Catalysed by phosphate acetyltransferase: PC2016_1381.
2. Acetyl phosphate <=> Acetate. ATP + Acetate <=> ADP + Acetyl phosphate (R00315, EC 2.7.2.1). Catalysed by acetate kinase: PC2016_1382.

## Reductive pentose phosphate cycle (Calvin cycle) (module M00165, partly present)
1. CO2 + D-Ribulose 1,5-bisphosphate <=> 3-Phospho-D-glycerate. Reaction R00024. No gene is listed for this step.
2. 3-Phospho-D-glycerate <=> 3-Phospho-D-glyceroyl phosphate. ATP + 3-Phospho-D-glycerate <=> ADP + 3-Phospho-D-glyceroyl phosphate (R01512, EC 2.7.2.3). Catalysed by phosphoglycerate kinase: PC2016_0714.
3. 3-Phospho-D-glyceroyl phosphate <=> D-Glyceraldehyde 3-phosphate. D-Glyceraldehyde 3-phosphate + Orthophosphate + NAD+ <=> 3-Phospho-D-glyceroyl phosphate + NADH + H+ (R01061, EC 1.2.1.12). Catalysed by glyceraldehyde 3-phosphate dehydrogenase (phosphorylating): PC2016_1411, PC2016_1976.
4. D-Glyceraldehyde 3-phosphate <=> Glycerone phosphate (R01015, EC 5.3.1.1). Catalysed by triosephosphate isomerase (TIM): PC2016_2210.
5. D-Glyceraldehyde 3-phosphate + Glycerone phosphate <=> D-Fructose 1,6-bisphosphate. D-Fructose 1,6-bisphosphate <=> Glycerone phosphate + D-Glyceraldehyde 3-phosphate (R01068, EC 4.1.2.13). Catalysed by fructose-bisphosphate aldolase, class II: PC2016_0715, PC2016_1124.
6. D-Fructose 1,6-bisphosphate <=> D-Fructose 6-phosphate. D-Fructose 1,6-bisphosphate + H2O <=> D-Fructose 6-phosphate + Orthophosphate (R00762, EC 3.1.3.11). Catalysed by fructose-1,6-bisphosphatase I: PC2016_0477, PC2016_1125.
7. D-Fructose 6-phosphate + D-Glyceraldehyde 3-phosphate <=> D-Erythrose 4-phosphate + D-Xylulose 5-phosphate. Reaction R01067 (PC2016_0787), as in step 8 of module M00004.
8. D-Erythrose 4-phosphate + Glycerone phosphate <=> Sedoheptulose 1,7-bisphosphate. Sedoheptulose 1,7-bisphosphate <=> Glycerone phosphate + D-Erythrose 4-phosphate (R01829, EC 4.1.2.13). Catalysed by fructose-bisphosphate aldolase, class II: PC2016_0715, PC2016_1124.
9. From the product of step 7: D-Erythrose 4-phosphate + D-Fructose 6-phosphate <=> Sedoheptulose 7-phosphate + D-Glyceraldehyde 3-phosphate. Reaction R08575 (PC2016_2682), as in step 7 of module M00004.
10. From the product of step 8: Sedoheptulose 1,7-bisphosphate <=> Sedoheptulose 7-phosphate. Reaction R01845. No gene is listed for this step.
11. Sedoheptulose 7-phosphate + D-Glyceraldehyde 3-phosphate <=> D-Ribose 5-phosphate + D-Xylulose 5-phosphate. Reaction R01641 (PC2016_0787), as in step 6 of module M00004.
12. D-Ribose 5-phosphate <=> D-Ribulose 5-phosphate. Reaction R01056 (PC2016_0783), as in step 5 of module M00004.
13. From the product of step 11: D-Xylulose 5-phosphate <=> D-Ribulose 5-phosphate. Reaction R01529 (PC2016_0351), as in step 4 of module M00004.
14. D-Ribulose 5-phosphate <=> D-Ribulose 1,5-bisphosphate. ATP + D-Ribulose 5-phosphate <=> ADP + D-Ribulose 1,5-bisphosphate (R01523, EC 2.7.1.19). Catalysed by phosphoribulokinase: PC2016_0593.

## Reductive citrate cycle (Arnon-Buchanan cycle) (module M00173, partly present)
1. Acetyl-CoA <=> Pyruvate. Reaction R01196 or R10866. No gene is listed for this step.
2. Pyruvate <=> Phosphoenolpyruvate. ATP + Pyruvate + H2O <=> AMP + Phosphoenolpyruvate + Orthophosphate (R00199, EC 2.7.9.2). Catalysed by pyruvate, water dikinase: PC2016_3184.
3. Phosphoenolpyruvate <=> Oxaloacetate. Orthophosphate + Oxaloacetate <=> H2O + Phosphoenolpyruvate + CO2 (R00345, EC 4.1.1.31). Catalysed by phosphoenolpyruvate carboxylase: PC2016_3436.
4. Oxaloacetate <=> (S)-Malate. Reaction R00342 (PC2016_2778), as in step 8 of module M00982.
5. (S)-Malate <=> Fumarate. Reaction R01082 (PC2016_1192, PC2016_0043), as in step 7 of module M00982.
6. Fumarate <=> Succinate. Reaction R02164 (PC2016_1722, PC2016_1721, PC2016_1724, PC2016_1723), as in step 6 of module M00982.
7. Succinate <=> Succinyl-CoA. ATP + Succinate + CoA <=> ADP + Orthophosphate + Succinyl-CoA (R00405, EC 6.2.1.5). Catalysed by succinyl-CoA synthetase alpha subunit: PC2016_1717; succinyl-CoA synthetase beta subunit: PC2016_1718.
8. Succinyl-CoA <=> 2-Oxoglutarate. Reaction R01197. No gene is listed for this step.
9. 2-Oxoglutarate <=> Isocitrate. Isocitrate + NADP+ <=> 2-Oxoglutarate + CO2 + NADPH + H+ (R00267, EC 1.1.1.42). Catalysed by isocitrate dehydrogenase: PC2016_1352, PC2016_1806.
10. Isocitrate <=> cis-Aconitate. Isocitrate <=> cis-Aconitate + H2O (R01900, EC 4.2.1.3). Catalysed by aconitate hydratase 2 / 2-methylisocitrate dehydratase: PC2016_2972; aconitate hydratase A / 2-methylisocitrate dehydratase: PC2016_3000.
11. cis-Aconitate <=> Citrate. Citrate <=> cis-Aconitate + H2O (R01325, EC 4.2.1.3). Catalysed by aconitate hydratase 2 / 2-methylisocitrate dehydratase: PC2016_2972; aconitate hydratase A / 2-methylisocitrate dehydratase: PC2016_3000.
12. Citrate <=> (3S)-Citryl-CoA. Reaction R01322. No gene is listed for this step.
13. (3S)-Citryl-CoA <=> Oxaloacetate + Acetyl-CoA. Reaction R00354. No gene is listed for this step.

## Formaldehyde assimilation, serine pathway (module M00346, partly present)
1. Glycine <=> L-Serine. 5,10-Methylenetetrahydrofolate + Glycine + H2O <=> Tetrahydrofolate + L-Serine (R00945, EC 2.1.2.1). Catalysed by glycine hydroxymethyltransferase: PC2016_2542.
2. L-Serine <=> Hydroxypyruvate. Reaction R00588. No gene is listed for this step.
3. Hydroxypyruvate <=> D-Glycerate. D-Glycerate + NAD+ <=> Hydroxypyruvate + NADH + H+ (R01388, EC 1.1.1.29, 1.1.1.81). Catalysed by glycerate dehydrogenase: PC2016_2742; glyoxylate/hydroxypyruvate reductase: PC2016_2321.
4. D-Glycerate <=> 2-Phospho-D-glycerate. Reaction R08572. No gene is listed for this step.
5. 2-Phospho-D-glycerate <=> Phosphoenolpyruvate. 2-Phospho-D-glycerate <=> Phosphoenolpyruvate + H2O (R00658, EC 4.2.1.11). Catalysed by enolase 1/2/3: PC2016_2413.
6. Phosphoenolpyruvate <=> Oxaloacetate. Reaction R00345 (PC2016_3436), as in step 3 of module M00173.
7. Oxaloacetate <=> (S)-Malate. Reaction R00342 (PC2016_2778), as in step 8 of module M00982.
8. (S)-Malate <=> L-Malyl-CoA. Reaction R01256. No gene is listed for this step.
9. L-Malyl-CoA <=> Glyoxylate. Reaction R00473. No gene is listed for this step.
10. Glyoxylate <=> Glycine. Reaction R00588. No gene is listed for this step.

## Assimilatory nitrate reduction, nitrate => ammonia (module M00531, partly present)
1. Nitrate <=> Nitrite. Nitrite + Acceptor + H2O <=> Nitrate + Reduced acceptor (R00798, EC 1.7.99.-). Catalysed by assimilatory nitrate reductase catalytic subunit: PC2016_1838.
2. Nitrite <=> Ammonia. Ammonia + 3 NAD+ + 2 H2O <=> Nitrite + 3 NADH + 3 H+ (R00787, EC 1.7.1.15). Catalysed by nitrite reductase (NADH) large subunit: PC2016_1823, PC2016_1839; nitrite reductase (NADH) small subunit: PC2016_1824.

## Further reactions
  Acetyl-CoA <=> Malonyl-CoA. ATP + Acetyl-CoA + HCO3- <=> ADP + Orthophosphate + Malonyl-CoA (R00742, EC 6.4.1.2). Catalysed by acetyl-CoA carboxylase, biotin carboxylase subunit: PC2016_2907; acetyl-CoA carboxylase carboxyl transferase subunit alpha: PC2016_2134; acetyl-CoA carboxylase carboxyl transferase subunit beta: PC2016_2199; acetyl-CoA carboxylase biotin carboxyl carrier protein: PC2016_2908.
  3-Hydroxypropionyl-CoA <=> Propenoyl-CoA. 3-Hydroxypropionyl-CoA <=> Propenoyl-CoA + H2O (R03045, EC 4.2.1.17). Catalysed by 3-hydroxyacyl-CoA dehydrogenase / enoyl-CoA hydratase / 3-hydroxybutyryl-CoA epimerase: PC2016_2251; 3-hydroxyacyl-CoA dehydrogenase / enoyl-CoA hydratase / 3-hydroxybutyryl-CoA epimerase / enoyl-CoA isomerase: PC2016_0011.
  Propenoyl-CoA <=> Propanoyl-CoA. Propanoyl-CoA + NADP+ <=> Propenoyl-CoA + NADPH + H+ (R00919, EC 1.3.1.-). Catalysed by acrylyl-CoA reductase (NADPH): PC2016_1553.
  Crotonoyl-CoA <=> (S)-3-Hydroxybutanoyl-CoA. (S)-3-Hydroxybutanoyl-CoA <=> Crotonoyl-CoA + H2O (R03026, EC 4.2.1.17). Catalysed by 3-hydroxyacyl-CoA dehydrogenase / enoyl-CoA hydratase / 3-hydroxybutyryl-CoA epimerase: PC2016_2251; 3-hydroxyacyl-CoA dehydrogenase / enoyl-CoA hydratase / 3-hydroxybutyryl-CoA epimerase / enoyl-CoA isomerase: PC2016_0011.
  (S)-3-Hydroxybutanoyl-CoA <=> Acetoacetyl-CoA. (S)-3-Hydroxybutanoyl-CoA + NAD+ <=> Acetoacetyl-CoA + NADH + H+ (R01975, EC 1.1.1.35). Catalysed by 3-hydroxyacyl-CoA dehydrogenase / enoyl-CoA hydratase / 3-hydroxybutyryl-CoA epimerase: PC2016_2251; 3-hydroxyacyl-CoA dehydrogenase / enoyl-CoA hydratase / 3-hydroxybutyryl-CoA epimerase / enoyl-CoA isomerase: PC2016_0011.
  Acetoacetyl-CoA <=> Acetyl-CoA. 2 Acetyl-CoA <=> CoA + Acetoacetyl-CoA (R00238, EC 2.3.1.16, 2.3.1.9). Catalysed by acetyl-CoA C-acetyltransferase: PC2016_1521, PC2016_2083; acetyl-CoA acyltransferase: PC2016_0010, PC2016_2252.
  2-Hydroxymuconate semialdehyde <=> 2-Hydroxy-2,4-pentadienoate. 2-Hydroxy-2,4-pentadienoate + Formate <=> 2-Hydroxymuconate semialdehyde + H2O (R02604, EC 3.7.1.9). Catalysed by 2-hydroxymuconate-semialdehyde hydrolase: PC2016_1616.
  2-Hydroxy-5-methyl-cis,cis-muconic semialdehyde <=> 2-Hydroxy-cis-hex-2,4-dienoate. 2-Hydroxy-5-methyl-cis,cis-muconic semialdehyde + H2O <=> Formate + 2-Hydroxy-cis-hex-2,4-dienoate (R05865, EC 3.7.1.9). Catalysed by 2-hydroxymuconate-semialdehyde hydrolase: PC2016_1616.
  Oxaloacetate + Acetyl-CoA <=> Citrate. Citrate + CoA <=> Acetyl-CoA + H2O + Oxaloacetate (R00351, EC 2.3.3.1, 2.3.3.5). Catalysed by citrate synthase: PC2016_1725; 2-methylcitrate synthase: PC2016_1854.
  Isocitrate <=> Oxalosuccinate. Isocitrate + NADP+ <=> Oxalosuccinate + NADPH + H+ (R01899, EC 1.1.1.42). Catalysed by isocitrate dehydrogenase: PC2016_1352, PC2016_1806.
  Oxalosuccinate <=> 2-Oxoglutarate. Oxalosuccinate <=> 2-Oxoglutarate + CO2 (R00268, EC 1.1.1.42). Catalysed by isocitrate dehydrogenase: PC2016_1352, PC2016_1806.
  2-Oxoglutarate <=> L-Glutamate. L-Glutamate + NADP+ + H2O <=> 2-Oxoglutarate + Ammonia + NADPH + H+ (R00248, EC 1.4.1.13). Catalysed by glutamate synthase (NADPH) large chain: PC2016_1233; glutamate synthase (NADPH) small chain: PC2016_1234.
  5-Oxopentanoate <=> Glutarate. 5-Oxopentanoate + NAD+ + H2O <=> Glutarate + NADH + H+ (R02401, EC 1.2.1.20). Catalysed by succinate-semialdehyde dehydrogenase / glutarate-semialdehyde dehydrogenase: PC2016_0405, PC2016_2567, PC2016_3904.
  (R)-2-Hydroxyglutarate <=> 2-Oxoglutarate (R13036, EC 1.1.-.-). Catalysed by (R)-2-hydroxyglutarate dehydrogenase: PC2016_3186.
  5-Carboxy-2-pentenoyl-CoA <=> (3S)-3-Hydroxyadipyl-CoA. 5-Carboxy-2-pentenoyl-CoA + H2O <=> (3S)-3-Hydroxyadipyl-CoA (R06942, EC 4.2.1.17). Catalysed by 3-hydroxyacyl-CoA dehydrogenase / enoyl-CoA hydratase / 3-hydroxybutyryl-CoA epimerase: PC2016_2251; 3-hydroxyacyl-CoA dehydrogenase / enoyl-CoA hydratase / 3-hydroxybutyryl-CoA epimerase / enoyl-CoA isomerase: PC2016_0011.
  (3S)-3-Hydroxyadipyl-CoA <=> 3-Oxoadipyl-CoA. (3S)-3-Hydroxyadipyl-CoA + NAD+ <=> 3-Oxoadipyl-CoA + NADH + H+ (R06941, EC 1.1.1.35). Catalysed by 3-hydroxyacyl-CoA dehydrogenase / enoyl-CoA hydratase / 3-hydroxybutyryl-CoA epimerase: PC2016_2251; 3-hydroxyacyl-CoA dehydrogenase / enoyl-CoA hydratase / 3-hydroxybutyryl-CoA epimerase / enoyl-CoA isomerase: PC2016_0011.
  3-Oxoadipyl-CoA <=> Succinyl-CoA. Succinyl-CoA + Acetyl-CoA <=> CoA + 3-Oxoadipyl-CoA (R00829, EC 2.3.1.16). Catalysed by acetyl-CoA acyltransferase: PC2016_0010, PC2016_2252.
  Acetate <=> Acetyl-CoA. ATP + Acetate + CoA <=> AMP + Diphosphate + Acetyl-CoA (R00235, EC 6.2.1.1). Catalysed by acetyl-CoA synthetase: PC2016_0812.
  10-Formyltetrahydrofolate <=> 5,10-Methenyltetrahydrofolate. 5,10-Methenyltetrahydrofolate + H2O <=> 10-Formyltetrahydrofolate + H+ (R01655, EC 3.5.4.9). Catalysed by methylenetetrahydrofolate dehydrogenase (NADP+) / methenyltetrahydrofolate cyclohydrolase: PC2016_2188.
  5,10-Methenyltetrahydrofolate <=> 5,10-Methylenetetrahydrofolate. 5,10-Methylenetetrahydrofolate + NADP+ <=> 5,10-Methenyltetrahydrofolate + NADPH (R01220, EC 1.5.1.5). Catalysed by methylenetetrahydrofolate dehydrogenase (NADP+) / methenyltetrahydrofolate cyclohydrolase: PC2016_2188.
  (2R)-3-Sulfolactate <=> 3-Sulfopyruvate. (2R)-3-Sulfolactate + NAD+ <=> 3-Sulfopyruvate + NADH + H+ (R07136, EC 1.1.1.37). Catalysed by malate dehydrogenase: PC2016_2778.
  D-Galactonate <=> 2-Dehydro-3-deoxy-D-galactonate. D-Galactonate <=> 2-Dehydro-3-deoxy-D-galactonate + H2O (R03033, EC 4.2.1.6). Catalysed by galactonate dehydratase: PC2016_3899.
  L-Aspartate <=> 4-Phospho-L-aspartate. ATP + L-Aspartate <=> ADP + 4-Phospho-L-aspartate (R00480, EC 2.7.2.4). Catalysed by aspartate kinase: PC2016_1272, PC2016_2644; bifunctional aspartokinase / homoserine dehydrogenase 1: PC2016_2545; bifunctional aspartokinase / homoserine dehydrogenase 2: PC2016_0338.
  4-Phospho-L-aspartate <=> L-Aspartate 4-semialdehyde. L-Aspartate 4-semialdehyde + Orthophosphate + NADP+ <=> 4-Phospho-L-aspartate + NADPH + H+ (R02291, EC 1.2.1.11). Catalysed by aspartate-semialdehyde dehydrogenase: PC2016_2202, PC2016_3211.
  2-Hydroxy-5-carboxymethylmuconate semialdehyde <=> 5-Carboxymethyl-2-hydroxymuconate. 2-Hydroxy-5-carboxymethylmuconate semialdehyde + NAD+ + H2O <=> 5-Carboxymethyl-2-hydroxymuconate + NADH + H+ (R04418, EC 1.1.1.312). Catalysed by 2-hydroxy-4-carboxymuconate semialdehyde hemiacetal dehydrogenase: PC2016_2099.
  5-Carboxymethyl-2-hydroxymuconate <=> 5-Carboxy-2-oxohept-3-enedioate (R04379, EC 5.3.3.10). Catalysed by 5-carboxymethyl-2-hydroxymuconate isomerase: PC2016_2836.
  2-Dehydro-3-deoxy-D-gluconate <=> 2-Dehydro-3-deoxy-6-phospho-D-gluconate. ATP + 2-Dehydro-3-deoxy-D-gluconate <=> ADP + 2-Dehydro-3-deoxy-6-phospho-D-gluconate (R01541, EC 2.7.1.45). Catalysed by 2-dehydro-3-deoxygluconokinase: PC2016_1122.
  3-Oxopropanoate <=> Acetyl-CoA. 3-Oxopropanoate + CoA + NAD+ <=> Acetyl-CoA + CO2 + NADH + H+ (R00705, EC 1.2.1.18, 1.2.1.27). Catalysed by malonate-semialdehyde dehydrogenase (acetylating) / methylmalonate-semialdehyde dehydrogenase: PC2016_1522.
  3-Oxopropanoate <=> Acetyl-CoA. 3-Oxopropanoate + CoA + NADP+ <=> Acetyl-CoA + CO2 + NADPH + H+ (R00706, EC 1.2.1.18). Catalysed by malonate-semialdehyde dehydrogenase (acetylating) / methylmalonate-semialdehyde dehydrogenase: PC2016_1522.
  Oxaloacetate <=> Phosphoenolpyruvate. ATP + Oxaloacetate <=> ADP + Phosphoenolpyruvate + CO2 (R00341, EC 4.1.1.49). Catalysed by phosphoenolpyruvate carboxykinase (ATP): PC2016_0236.
  (S)-Malate <=> Pyruvate + CO2. (S)-Malate + NADP+ <=> Pyruvate + CO2 + NADPH + H+ (R00216, EC 1.1.1.40). Catalysed by malate dehydrogenase (oxaloacetate-decarboxylating)(NADP+): PC2016_0335.
  Glycolate <=> Glyoxylate. Glycolate + NADP+ <=> Glyoxylate + NADPH + H+ (R00465, EC 1.1.1.79). Catalysed by glyoxylate/hydroxypyruvate reductase: PC2016_2321.
  Glycolate <=> Glyoxylate. Glycolate + NAD+ <=> Glyoxylate + NADH + H+ (R00717, EC 1.1.1.29). Catalysed by glycerate dehydrogenase: PC2016_2742.
  Fumarate + Acetoacetate <=> 4-Fumarylacetoacetate. Acetoacetate + Fumarate <=> 4-Fumarylacetoacetate + H2O (R01364, EC 3.7.1.2). Catalysed by fumarylacetoacetase: PC2016_0952; fumarylacetoacetate (FAA) hydrolase: PC2016_2091.
  (S)-Malate <=> Glyoxylate. (S)-Malate + CoA <=> Acetyl-CoA + H2O + Glyoxylate (R00472, EC 2.3.3.9). Catalysed by malate synthase: PC2016_3815.
  Pyruvate <=> Phosphoenolpyruvate. ATP + Pyruvate <=> ADP + Phosphoenolpyruvate (R00200, EC 2.7.1.40). Catalysed by pyruvate kinase: PC2016_1462.
  Pyruvate <=> Acetyl-CoA. Pyruvate + CoA + NAD+ <=> Acetyl-CoA + CO2 + NADH + H+ (R00209, EC 1.2.1.104). Catalysed by pyruvate dehydrogenase E1 component: PC2016_2787; dihydrolipoyl dehydrogenase: PC2016_2392, PC2016_2785; pyruvate dehydrogenase E2 component (dihydrolipoyllysine-residue acetyltransferase): PC2016_2786.
  Succinate semialdehyde <=> Succinate. Succinate semialdehyde + NAD+ + H2O <=> Succinate + NADH + H+ (R00713, EC 1.2.1.16). Catalysed by succinate-semialdehyde dehydrogenase / glutarate-semialdehyde dehydrogenase: PC2016_0405, PC2016_2567, PC2016_3904.
  Succinate semialdehyde <=> Succinate. Succinate semialdehyde + NADP+ + H2O <=> Succinate + NADPH + H+ (R00714, EC 1.2.1.16, 1.2.1.79). Catalysed by succinate-semialdehyde dehydrogenase / glutarate-semialdehyde dehydrogenase: PC2016_0405, PC2016_2567, PC2016_3904.
  L-Glutamate <=> L-Glutamine. 2 L-Glutamate + NADP+ <=> L-Glutamine + 2-Oxoglutarate + NADPH + H+ (R00114, EC 1.4.1.13). Catalysed by glutamate synthase (NADPH) large chain: PC2016_1233; glutamate synthase (NADPH) small chain: PC2016_1234.
  L-Glutamate <=> 2-Oxoglutarate. L-Glutamate + NAD+ + H2O <=> 2-Oxoglutarate + Ammonia + NADH + H+ (R00243, EC 1.4.1.2). Catalysed by glutamate dehydrogenase: PC2016_1742.
  2-Oxoglutarate <=> Succinyl-CoA. 2-Oxoglutarate + CoA + NAD+ <=> Succinyl-CoA + CO2 + NADH + H+ (R08549, EC 1.2.1.105). Catalysed by 2-oxoglutarate dehydrogenase E1 component: PC2016_1720; dihydrolipoyl dehydrogenase: PC2016_2392, PC2016_2785; 2-oxoglutarate dehydrogenase E2 component (dihydrolipoamide succinyltransferase): PC2016_1719.
  L-Glutamate <=> L-Glutamyl-tRNA(Glu). tRNA(Glu) + L-Glutamate + ATP <=> L-Glutamyl-tRNA(Glu) + Diphosphate + AMP (R05578, EC 6.1.1.17). Catalysed by glutamyl-tRNA synthetase: PC2016_0753.
  L-Glutamyl-tRNA(Glu) <=> (S)-4-Amino-5-oxopentanoate. L-Glutamyl-tRNA(Glu) + NADPH + H+ <=> (S)-4-Amino-5-oxopentanoate + tRNA(Glu) + NADP+ (R04109, EC 1.2.1.70). Catalysed by glutamyl-tRNA reductase: PC2016_1075.
  (S)-4-Amino-5-oxopentanoate <=> 5-Aminolevulinate. 5-Aminolevulinate <=> (S)-4-Amino-5-oxopentanoate (R02272, EC 5.4.3.8). Catalysed by glutamate-1-semialdehyde 2,1-aminomutase: PC2016_0845.
  5-Aminolevulinate <=> Porphobilinogen. 2 5-Aminolevulinate <=> Porphobilinogen + 2 H2O (R00036, EC 4.2.1.24). Catalysed by porphobilinogen synthase: PC2016_0085.
  Porphobilinogen <=> Hydroxymethylbilane. 4 Porphobilinogen + H2O <=> Hydroxymethylbilane + 4 Ammonia (R00084, EC 2.5.1.61). Catalysed by hydroxymethylbilane synthase: PC2016_3065.
  Hydroxymethylbilane <=> Uroporphyrinogen III. Hydroxymethylbilane <=> Uroporphyrinogen III + H2O (R03165, EC 4.2.1.75). Catalysed by uroporphyrinogen III methyltransferase / synthase: PC2016_3064.
  Uroporphyrinogen III <=> Precorrin 2. 2 S-Adenosyl-L-methionine + Uroporphyrinogen III <=> 2 S-Adenosyl-L-homocysteine + Precorrin 2 (R03194, EC 2.1.1.107). Catalysed by uroporphyrin-III C-methyltransferase / precorrin-2 dehydrogenase / sirohydrochlorin ferrochelatase: PC2016_2931; uroporphyrin-III C-methyltransferase: PC2016_1825; uroporphyrinogen III methyltransferase / synthase: PC2016_3064.
  Precorrin 2 <=> Sirohydrochlorin. Precorrin 2 + NAD+ <=> Sirohydrochlorin + NADH + H+ (R03947, EC 1.3.1.76). Catalysed by uroporphyrin-III C-methyltransferase / precorrin-2 dehydrogenase / sirohydrochlorin ferrochelatase: PC2016_2931.
